maripaludis_filled_KBase_model (PriceLab/probannopy): Chloroalkane and chloroalkene degradation
Organism: an organism or community that the file does not name
3 reactions and 3 genes.
The model file names no subsystems; reactions are grouped by the subsystem or pathway that their identifiers have in BiGG, VMH, KEGG or MetaCyc, so a group may be only a fragment of its pathway.

1. trans-3-Chloro-2-propene-1-ol:NAD+ oxidoreductase (rxn14054_c0), EC 1.1.1.1
   NAD + trans-3-Chloro-2-propene-1-ol <=> NADH + H+ + 3-Chloroallyl aldehyde  (cytosol_0)
   Genes: kb|g.575.peg.1457

2. cis-3-Chloro-2-propene-1-ol:NAD+ oxidoreductase (rxn14089_c0), EC 1.1.1.1
   NAD + cis-3-Chloro-2-propene-1-ol <=> NADH + H+ + cis-3-Chloroallyl aldehyde  (cytosol_0)
   Genes: kb|g.575.peg.1457

3. dichloromethane chloride lyase adding H2O chloride hydrolysing formaldehyde forming (rxn00428_c0), EC 4.5.1.3
   H2O + Dichloromethane <=> Formaldehyde + 2 H+ + 2 Cl-  (cytosol_0)
   Genes: kb|g.575.peg.69 or kb|g.575.peg.210

Genes: kb|g.575.peg.1457, kb|g.575.peg.69, kb|g.575.peg.210